One subsystem of AGORA2 Lactobacillus casei A2 362, a genome-scale metabolic model of Lactobacillus casei A2 362, version 2.01: 4 reactions and 4 genes.
Reactions are grouped by the subsystem they have in other AGORA2 strains.

- L-ascorbate-6-phosphate + H2O => 3-keto-L-gulonate-6-phosphate + H+ in the cytoplasm. L-ascorbate 6-phosphate lactonase (EC 3.1.1.-), encoded by LCA2362_RS0102855.
- D-Galactarate => 5-Dehydro-4-deoxy-D-glucarate + H2O in the cytoplasm. galactarate dehydratase (EC 4.2.1.42), encoded by WP_003580269.1 or LCA2362_RS0109095.
- D-glucarate(2-) => 5-Dehydro-4-deoxy-D-glucarate + H2O in the cytoplasm. glucarate dehydratase (EC 4.2.1.40), encoded by WP_003573139.1.
- D-glucarate(2-) => 2-Dehydro-3-deoxy-D-glucarate + H2O in the cytoplasm. D-glucarate hydro-lyase (EC 4.2.1.40), encoded by WP_003573139.1.

Subsystem: Ascorbate and aldarate metabolism